enterobactin biosynthesis in an organism or community that the file does not name
Subsystem of output_orthofinder_from_HS (PaulineGHG/aucomana), a genome-scale metabolic model of an organism or community that the file does not name. It holds 8 reactions and 4 genes.

- ATP + 2,3-dihydroxybenzoate + H+ -> (2,3-dihydroxybenzoyl)adenylate + diphosphate in the cytosol. enterobactin synthetase, encoded by (EC042_0624) or (EC042_0632).
- (2,3-dihydroxybenzoyl)adenylate + a holo-[EntB aryl-carrier protein] -> a 2,3-dihydroxybenzoyl-[EntB aryl-carrier protein] + AMP + H+ in the cytosol. enterobactin synthetase, encoded by (EC042_0624) or (EC042_0632).
- a 2,3-dihydroxybenzoyl-[EntB aryl-carrier protein] + a seryl-[EntF L-seryl-carrier protein] -> a holo-[EntB aryl-carrier protein] + an N-(2,3-dihydroxybenzoyl)-seryl-[EntF L-seryl-carrier protein] + H+ in the cytosol. enterobactin synthetase, encoded by (EC042_0624) or (EC042_0632).
- 3 an N-(2,3-dihydroxybenzoyl)-seryl-[EntF L-seryl-carrier protein] -> enterobactin + 3 a holo-[EntF L-seryl-carrier protein] in the cytosol. enterobactin synthetase, encoded by (EC042_0624) or (EC042_0632).
- a holo-[EntF L-seryl-carrier protein] + (L-seryl)adenylate -> a seryl-[EntF L-seryl-carrier protein] + AMP + H+ in the cytosol. enterobactin synthetase, encoded by (EC042_0624) or (EC042_0632).
- an apo-[EntB aryl-carrier protein] + coenzyme A -> a holo-[EntB aryl-carrier protein] + adenosine 3',5'-bisphosphate + H+ in the cytosol. 4'-phosphopantetheinyl transferase entD, encoded by (EC042_0620) or (EC042_2767).
- L-serine + ATP + H+ -> (L-seryl)adenylate + diphosphate in the cytosol. enterobactin synthetase, encoded by (EC042_0624) or (EC042_0632).
- an apo-[EntF L-seryl-carrier protein] + coenzyme A -> a holo-[EntF L-seryl-carrier protein] + adenosine 3',5'-bisphosphate + H+ in the cytosol. 4'-phosphopantetheinyl transferase entD, encoded by (EC042_0620) or (EC042_2767).

Genes: EC042_0624, EC042_0632, EC042_0620, EC042_2767